One subsystem of 817.86 (emmamglass/PATHGENN), a genome-scale metabolic model of Bacteroides fragilis: 3 reactions and 1 gene.
The model file names no subsystems; reactions are grouped by the subsystem or pathway that their identifiers have in BiGG, VMH, KEGG or MetaCyc, so a group may be only a fragment of its pathway.

- Limonene + NADPH + O2 + H+ → (-)-trans-Carveol + H2O + NADP in the cytosol. (-)-Limonene,NADPH:oxygen oxidoreductase (6-hydroxylating) (EC 1.14.13.48), encoded by ag:AAC25032.
- NADP + (-)-trans-Carveol ⇌ Carvol + NADPH + H+ in the cytosol. Carveol Dehydrogenase (EC 1.1.1.243), encoded by ag:AAC25032.
- NADPH + O2 + H+ + Limonene → Perillyl alcohol + H2O + NADP in the cytosol. (-)-Limonene,NADPH:oxygen oxidoreductase (7-hydroxylating) (EC 1.14.13.49), encoded by ag:AAC25032.

Subsystem: Monoterpenoid biosynthesis